Ruminococcus lactaris ATCC 29176 (cgj-tang/MAMBO_MCMC_run): Terpenoid backbone biosynthesis
Organism: [Ruminococcus] lactaris ATCC 29176
5 reactions and 4 genes.
The model file names no subsystems; reactions are grouped by the subsystem or pathway that their identifiers have in BiGG, VMH, KEGG or MetaCyc, so a group may be only a fragment of its pathway.

reaction | equation | compartment | EC | gene rule | PMID
DMPPS2r: 4-hydroxy-3-methylbut-2-enyl diphosphate reductase (NADP), reversible | 1-hydroxy-2-methyl-2-(E)-butenyl 4-diphosphate + H+ + NADPH <-> Dimethylallyl diphosphate + H2O + NADP+ | cytosol | 1.17.1.2 | 0000000.0.peg.2260 and 0000000.0.peg.2261 | -
DXPRIr: 1-deoxy-D-xylulose reductoisomerase, reversible | 1-deoxy-D-xylulose 5-phosphate + H+ + NADPH <-> 2-C-methyl-D-erythritol 4-phosphate + NADP+ | cytosol | 1.1.1.267 | 0000000.0.peg.1971 | -
IPDPS2: isopentenyl-diphosphateNAD(P)+ oxidoreductase | 1-hydroxy-2-methyl-2-(E)-butenyl 4-diphosphate + H+ + NADPH -> H2O + Isopentenyl diphosphate + NADP+ | cytosol | 1.17.1.2 | 0000000.0.peg.2260 and 0000000.0.peg.2261 | -
GGTT: geranylgeranyltranstransferase | 2-trans,6-trans,10-trans-geranylgeranyl diphosphate(3-) + Isopentenyl diphosphate -> all-trans-Pentaprenyl diphosphate + Diphosphate | cytosol | 2.5.1.81 | 0000000.0.peg.889 | -
PPTT: trans-pentaprenyltranstransferase | Isopentenyl diphosphate + all-trans-Pentaprenyl diphosphate -> all-trans-Hexaprenyl diphosphate + Diphosphate | cytosol | 2.5.1.90 | 0000000.0.peg.889 | -